One subsystem of Brevundimonas-naejangsanensis (paromita98/RECONSTRUCTION-OF-GENOME-SCALE-METABOLIC-MODEL), a genome-scale metabolic model of Brevundimonas naejangsanensis: 16 reactions.

reaction | equation | compartment | EC | gene rule | PMID
Adenosine aminohydrolase | H2O + H+ + Adenosine → NH3 + Inosine | cytosol | 3.5.4.4 | - | -
inosine:phosphate alpha-D-ribosyltransferase | Phosphate + Inosine ⇌ Ribose 1-phosphate + HYXN | cytosol | 2.4.2.1 | - | -
Deoxyinosine:orthophosphate ribosyltransferase | Phosphate + Deoxyinosine ⇌ HYXN + deoxyribose-1-phosphate | cytosol | 2.4.2.1 | - | -
Deoxyguanosine:orthophosphate ribosyltransferase | Phosphate + Deoxyguanosine ⇌ Guanine + deoxyribose-1-phosphate | cytosol | 2.4.2.1 | - | -
guanosine:phosphate alpha-D-ribosyltransferase | Phosphate + Guanosine ⇌ Ribose 1-phosphate + Guanine | cytosol | 2.4.2.1 | - | -
D-Ribose 1,5-phosphomutase | Ribose 1-phosphate ⇌ ribose-5-phosphate | cytosol | 5.4.2.2, 2.7.5.1 | - | -
Adenosine:phosphate alpha-D-ribosyltransferase | Phosphate + Adenosine ⇌ Adenine + Ribose 1-phosphate | cytosol | 2.4.2.1 | - | -
Deoxyadenosine:orthophosphate ribosyltransferase | Phosphate + Deoxyadenosine ⇌ Adenine + deoxyribose-1-phosphate | cytosol | 2.4.2.1 | - | -
deoxyuridine:orthophosphate 2-deoxy-D-ribosyltransferase | Phosphate + Deoxyuridine ⇌ Uracil + deoxyribose-1-phosphate | cytosol | 2.4.2.1 | - | -
2-Deoxy-D-ribose 1-phosphate 1,5-phosphomutase | deoxyribose-1-phosphate ⇌ deoxyribose-5-phosphate | cytosol | 5.4.2.7, 2.7.5.6 | - | -
purine-nucleoside:phosphate ribosyltransferase | Phosphate + Nebularine ⇌ Ribose 1-phosphate + Purine | cytosol | 2.4.2.1 | - | -
D-Ribose 1,5-phosphomutase | Ribose 1-phosphate ⇌ alpha-D-Ribose 5-phosphate | cytosol | 5.4.2.2, 2.7.5.1 | - | -
N-Ribosylnicotinamide:orthophosphate ribosyltransferase | Phosphate + N-Ribosylnicotinamide → H+ + Nicotinamide + Ribose 1-phosphate | cytosol | 2.4.2.1 | - | -
Nicotinate D-ribonucleoside:orthophosphate ribosyltransferase | Phosphate + Nicotinate D-ribonucleoside → H+ + Ribose 1-phosphate + Niacin | cytosol | 2.4.2.1 | - | -
Xanthosine:orthophosphate ribosyltransferase | Phosphate + Xanthosine → Ribose 1-phosphate + XAN | cytosol | 2.4.2.1 | - | -
Deoxyadenosine aminohydrolase | H2O + H+ + Deoxyadenosine → NH3 + Deoxyinosine | cytosol | 3.5.4.4 | - | -

Subsystem: purine ribonucleosides degradation